iJN746 (SBRG/bigg_models): Steroid biosynthesis
Organism: Pseudomonas putida KT2440
10 reactions and 9 genes.

- Glyceraldehyde 3-phosphate + Pyruvate + H+ => 1-deoxy-D-xylulose 5-phosphate + CO2 in the cytosol. 1-deoxy-D-xylulose 5-phosphate synthase (EC 2.2.1.7), encoded by PP_0527.
- Nicotinamide adenine dinucleotide phosphate - reduced + H+ + 1-deoxy-D-xylulose 5-phosphate => Nicotinamide adenine dinucleotide phosphate + 2-C-methyl-D-erythritol 4-phosphate in the cytosol. 1-deoxy-D-xylulose reductoisomerase (EC 1.1.1.267), encoded by PP_1597.
- CTP + H+ + 2-C-methyl-D-erythritol 4-phosphate => 4-(cytidine 5'-diphospho)-2-C-methyl-D-erythritol + Diphosphate in the cytosol. 2-C-methyl-D-erythritol 4-phosphate cytidylyltransferase (EC 2.7.7.60), encoded by PP_1614.
- 4-(cytidine 5'-diphospho)-2-C-methyl-D-erythritol + ATP => 2-phospho-4-(cytidine 5'-diphospho)-2-C-methyl-D-erythritol + H+ + ADP in the cytosol. 4-(cytidine 5'-diphospho)-2-C-methyl-D-erythritol kinase (EC 2.7.1.148), encoded by PP_0723.
- 2-phospho-4-(cytidine 5'-diphospho)-2-C-methyl-D-erythritol => CMP + 2-C-methyl-D-erythritol 2,4-cyclodiphosphate in the cytosol. 2-C-methyl-D-erythritol 2,4-cyclodiphosphate synthase (EC 4.6.1.12), encoded by PP_1618.
- H+ + 2-C-methyl-D-erythritol 2,4-cyclodiphosphate => H2O + 1-hydroxy-2-methyl-2-(E)-butenyl 4-diphosphate in the cytosol. 2C-methyl-D-erythritol 2,4 cyclodiphosphate dehydratase, encoded by PP_0853.
- Nicotinamide adenine dinucleotide - reduced + H+ + 1-hydroxy-2-methyl-2-(E)-butenyl 4-diphosphate => Nicotinamide adenine dinucleotide + Isopentenyl diphosphate + H2O in the cytosol. 1-hydroxy-2-methyl-2-(E)-butenyl 4-diphosphate reductase (ipdp) (EC 1.17.1.2), encoded by PP_0606.
- Isopentenyl diphosphate + Dimethylallyl diphosphate => Geranyl diphosphate + Diphosphate in the cytosol. Dimethylallyltranstransferase (EC 2.5.1.1), encoded by PP_0528.
- Isopentenyl diphosphate + Geranyl diphosphate => Diphosphate + Farnesyl diphosphate in the cytosol. Geranyltranstransferase (EC 2.5.1.10), encoded by PP_0528.
- Isopentenyl diphosphate <=> Dimethylallyl diphosphate in the cytosol. Isopentenyl-diphosphate D-isomerase (EC 5.3.3.2), encoded by PP_0565.

Genes: PP_0723, PP_0528, PP_1597, PP_0527, PP_0565, PP_0606, PP_0853, PP_1618, PP_1614